One subsystem of Automatically generated model for Zebrafish-Liver-wt - Zebrafish-Liver-wt (SimonLammmm/ad-pd-retinoid), a genome-scale metabolic model of an organism or community that the file does not name: 40 reactions.
The model file names no subsystems; reactions are grouped by the subsystem or pathway that their identifiers have in BiGG, VMH, KEGG or MetaCyc, so a group may be only a fragment of its pathway.

- H2O [cytoplasm] + Phosphatidylcholine [Golgi apparatus lumen] -> Choline [cytoplasm] + Phosphatidate [Golgi apparatus lumen]. Phosphatidylcholine phosphatidohydrolase [Golgi membrane] (EC 3.1.4.4), no gene assigned.
- ATP + Choline -> ADP + Choline phosphate C5H13NO4P in the cytoplasm. ATP:choline phosphotransferase [cytosol] (EC 2.7.1.32), no gene assigned.
- CTP + Choline phosphate C5H13NO4P -> Diphosphate + CDPcholine C14H25N4O11P2 in the cytoplasm. CTP:choline-phosphate cytidylyltransferase [cytosol] (EC 2.7.7.15), no gene assigned.
- Diacylglycerol + CDPcholine C14H25N4O11P2 -> CMP + Phosphatidylcholine in the cytoplasm. CDP-choline:1,2-diacyl-sn-glycerol cholinephosphotransferase [endoplasmic reticulum membrane] (EC 2.7.8.2), no gene assigned.
- H2O [cytoplasm] + Phosphatidylcholine [cytoplasm] -> Fatty acid [cytoplasm] + 2-Lysolecithin [membrane]. Phosphatidylcholine 2-acylhydrolase [cytosol] (EC 3.1.1.4), no gene assigned.
- Acyl-CoA [cytoplasm] + 2-Lysolecithin [membrane] -> CoA [cytoplasm] + Phosphatidylcholine [endoplasmic reticulum membrane]. Acyl-CoA:1-acyl-sn-glycero-3-phosphocholine O-acyltransferase [endoplasmic reticulum membrane] (EC 2.3.1.23), no gene assigned.
- H2O [cytoplasm] + 2-Lysolecithin [membrane] -> Fatty acid [cytoplasm] + Sn-Glycero-3-phosphocholine [cytoplasm]. 1-Acyl-sn-glycero-3-phosphocholine acylhydrolase [endoplasmic reticulum membrane] (EC 3.1.1.5), no gene assigned.
- H2O [cytoplasm] + 1-Acyl-sn-glycero-3-phosphoethanolamine [membrane] <-> Fatty acid [cytoplasm] + Sn-Glycero-3-phosphoethanolamine [cytoplasm]. 1-Acyl-sn-glycero-3-phosphoethanolamine aldehydohydrolase [endoplasmic reticulum membrane] (EC 3.1.1.5), no gene assigned.
- H2O [cytoplasm] + 1-Acyl-sn-glycero-3-phosphoethanolamine [membrane] <-> Fatty acid [cytoplasm] + Sn-Glycero-3-phosphoethanolamine [cytoplasm]. 1-Acyl-sn-glycero-3-phosphoethanolamine aldehydohydrolase [plasma membrane] (EC 3.1.1.5), no gene assigned.
- H2O + 2-Acyl-sn-glycero-3-phosphoethanolamine <-> Fatty acid + Sn-Glycero-3-phosphoethanolamine in the cytoplasm. L-2-Lysophosphatidylethanolamine aldehydohydrolase [endoplasmic reticulum membrane] (EC 3.1.1.5), no gene assigned.
- H2O + 2-Acyl-sn-glycero-3-phosphoethanolamine <-> Fatty acid + Sn-Glycero-3-phosphoethanolamine in the cytoplasm. L-2-Lysophosphatidylethanolamine aldehydohydrolase [plasma membrane] (EC 3.1.1.5), no gene assigned.
- H2O + Sn-Glycero-3-phosphocholine -> H+ + Glycerol 3-phosphate + Choline in the cytoplasm. Glycerophosphodiester phosphodiesterase  [cytosol] (EC 3.1.4.46), no gene assigned.
- NAD+ + Glycerol 3-phosphate <-> NADH + H+ + Dihydroxyacetone phosphate in the cytoplasm. sn-Glycerol-3-phosphate:NAD+ 2-oxidoreductase [cytosol] (EC 1.1.1.8), no gene assigned.
- H2O [cytoplasm] + 2-Lysolecithin [membrane] -> Fatty acid [cytoplasm] + Sn-Glycero-3-phosphocholine [cytoplasm]. 1-Acyl-sn-glycero-3-phosphocholine acylhydrolase [plasma membrane] (EC 3.1.1.5), no gene assigned.
- L-Serine [cytoplasm] + Phosphatidylcholine [cytoplasm] -> Choline [cytoplasm] + Phosphatidylserine [membrane]. phosphatidylserine synthase 1 [plasma membrane], no gene assigned.
- H2O + Choline phosphate C5H13NO4P -> Phosphate + Choline in the cytoplasm. Phosphocholine phosphohydrolase [cytosol] (EC 3.1.3.75), no gene assigned.
- H2O [extracellular space] + Phosphatidylcholine [extracellular space] -> 2-Lysolecithin [membrane] + R total [extracellular space]. Phosphatidylcholine 2-acylhydrolase [extracellular] (EC 3.1.1.4), no gene assigned.
- H2O [cytoplasm] + Phosphatidylethanolamine [Golgi apparatus lumen] -> Ethanolamine [cytoplasm] + Phosphatidate [Golgi apparatus lumen]. Phosphatidylethanolamine phosphatidohydrolase [Golgi membrane] (EC 3.1.4.4), no gene assigned.
- ATP + Ethanolamine -> ADP + Ethanolamine phosphate C2H7NO4P in the cytoplasm. ATP:ethanolamine O-phosphotransferase [cytosol] (EC 2.7.1.82), no gene assigned.
- CTP + Ethanolamine phosphate C2H7NO4P -> Diphosphate + CDPethanolamine C11H19N4O11P2 in the cytoplasm. CTP:ethanolamine-phosphate cytidylyltransferase [cytosol] (EC 2.7.7.14), no gene assigned.
- Diacylglycerol [cytoplasm] + CDPethanolamine C11H19N4O11P2 [cytoplasm] -> CMP [cytoplasm] + Phosphatidylethanolamine [endoplasmic reticulum membrane]. CDPethanolamine:1,2-diacylglycerol ethanolaminephosphotransferase [endoplasmic reticulum membrane] (EC 2.7.8.1), no gene assigned.
- Diacylglycerol + CDPethanolamine C11H19N4O11P2 -> CMP + Phosphatidylethanolamine in the cytoplasm. CDPethanolamine:1,2-diacylglycerol ethanolaminephosphotransferase [plasma membrane] (EC 2.7.8.1), no gene assigned.
- H2O + Phosphatidylethanolamine -> Ethanolamine + Phosphatidate in the cytoplasm. Phosphatidylethanolamine phosphatidohydrolase [plasma membrane] (EC 3.1.4.4), no gene assigned.
- CTP [cytoplasm] + Phosphatidate [cytoplasm] -> Diphosphate [cytoplasm] + CDP-1,2-diacylglycerol [membrane]. CTP:phosphatidate cytidyltransferase [endoplasmic reticulum membrane] (EC 2.7.7.41), no gene assigned.
- Myo-Inositol [cytoplasm] + CDP-1,2-diacylglycerol [membrane] -> CMP [cytoplasm] + 1-Phosphatidyl-D-myo-inositol [membrane]. CDP-diacylglycerol:myo-inositol 3-phosphatidyltransferase [Golgi membrane] (EC 2.7.8.11), no gene assigned.
- CDP-1,2-diacylglycerol [membrane] + Phosphatidylglycerol [cytoplasm] <-> CMP [cytoplasm] + Cardiolipin [membrane]. CDP-diacylglycerol:phosphatidylglycerol 3-phosphatidyltransferase [mitochondrial inner membrane], no gene assigned.
- 2 Phosphatidylglycerol [cytoplasm] <-> Glycerol [cytoplasm] + Cardiolipin [membrane]. [mitochondrial inner membrane], no gene assigned.
- H2O [cytoplasm] + Phosphatidylethanolamine [cytoplasm] -> Fatty acid [cytoplasm] + 1-Acyl-sn-glycero-3-phosphoethanolamine [membrane]. Phosphatidylethanolamine 2-acylhydrolase [cytosol] (EC 3.1.1.4), no gene assigned.
- Acyl-CoA [cytoplasm] + 1-Acyl-sn-glycero-3-phosphoethanolamine [membrane] -> CoA [cytoplasm] + Phosphatidylethanolamine [endoplasmic reticulum membrane]. Acyl-CoA:1-acyl-sn-glycero-3-phosphoethanolamine O-acyltransferase [endoplasmic reticulum membrane] (EC 2.3.1.23, 2.3.1.51), no gene assigned.
- L-Serine [cytoplasm] + Phosphatidylethanolamine [cytoplasm] -> Ethanolamine [cytoplasm] + Phosphatidylserine [membrane]. phosphatidyl serine synthase family protein [plasma membrane], no gene assigned.
- H2O + Ethanolamine phosphate C2H7NO4P -> Phosphate + Ethanolamine in the cytoplasm. Phosphoethanolamine phosphohydrolase [cytosol] (EC 3.1.3.75), no gene assigned.
- H2O [extracellular space] + Phosphatidylethanolamine [extracellular space] -> 1-Acyl-sn-glycero-3-phosphoethanolamine [membrane] + R total [extracellular space]. Phosphatidylethanolamine 2-acylhydrolase [extracellular] (EC 3.1.1.4), no gene assigned.
- Phosphatidylserine [mitochondrial inner membrane] -> CO2 [mitochondrial matrix] + Phosphatidylethanolamine [mitochondrial matrix]. Phosphatidyl-L-serine carboxy-lyase [mitochondrial inner membrane] (EC 4.1.1.65), no gene assigned.
- S-Adenosyl-L-methionine + Phosphatidylethanolamine <-> S-Adenosyl-L-homocysteine + Phosphatidylcholine in the mitochondrial matrix. S-Adenosyl-L-methionine:phosphatidylethanolamine N-methyltransferase [mitochondrial inner membrane] (EC 2.1.1.17), no gene assigned.
- H2O + Phosphatidylcholine -> Choline + Phosphatidate in the mitochondrial matrix. Phosphatidylcholine phosphatidohydrolase [plasma membrane] (EC 3.1.4.4), no gene assigned.
- CTP [mitochondrial matrix] + Phosphatidate [mitochondrial matrix] -> Diphosphate [mitochondrial matrix] + CDP-1,2-diacylglycerol [membrane]. CTP:phosphatidate cytidyltransferase [mitochondrial inner membrane] (EC 2.7.7.41), no gene assigned.
- H2O [cytoplasm] + 1-Lysophosphatidylcholine [membrane] -> Fatty acid [cytoplasm] + Sn-Glycero-3-phosphocholine [cytoplasm]. 2-Acyl-sn-glycero-3-phosphocholine acylhydrolase [endoplasmic reticulum membrane] (EC 3.1.1.5), no gene assigned.
- H2O [cytoplasm] + 1-Lysophosphatidylcholine [membrane] -> Fatty acid [cytoplasm] + Sn-Glycero-3-phosphocholine [cytoplasm]. 2-Acyl-sn-glycero-3-phosphocholine acylhydrolase [plasma membrane] (EC 3.1.1.5), no gene assigned.
- H2O [cytoplasm] + 1-alkyl 2-acteylglycerol 3-phosphocholine, Platelet-activating factor [cytoplasm] -> Acetate [cytoplasm] + 1-Alkyl-sn-glycero-3-phosphocholine [membrane]. 1-Alkyl-2-acetyl-sn-glycero-3-phosphocholine acetohydrolase [cytosol] (EC 3.1.1.47), no gene assigned.
- Acetyl-CoA [cytoplasm] + 1-Alkyl-sn-glycero-3-phosphocholine [membrane] -> CoA [cytoplasm] + 1-alkyl 2-acteylglycerol 3-phosphocholine, Platelet-activating factor [membrane]. Acetyl-CoA:1-alkyl-sn-glycero-3-phosphocholine 2-O-acetyltransferase [endoplasmic reticulum membrane] (EC 2.3.1.23, 2.3.1.67), no gene assigned.

Subsystem: Glycerophospholipid metabolism